One subsystem of Path2Models BMID000000142836, a genome-scale metabolic model of Clostridium botulinum (strain H04402 065 / Type A5): 1 reaction and 1 gene.
The model assigns no subsystems; reactions are grouped by the KEGG pathway of their KEGG reaction, so a group may be only a fragment of its pathway. Arrows are two-way because the pipeline did not curate directions.

1. ATP:D-glucose 6-phosphotransferase, EC 2.7.1.1, 2.7.1.2
   H(+) + beta-D-glucose 6-phosphate(2-) + ADP ⇌ ATP + D-glucopyranose  (intracellular)
   Genes: H04402_01673

Subsystem: Butirosin and neomycin biosynthesis